output_orthofinder_from_LF82 (PaulineGHG/aucomana): flavin biosynthesis II (archaea)
Organism: an organism or community that the file does not name
3 reactions and 3 genes.

reaction | equation | compartment | EC | gene rule | PMID
DIOHBUTANONEPSYN-RXN: 3,4-dihydroxy-2-butanone 4-phosphate synthase | D-ribulose 5-phosphate → formate + H+ + 1-deoxy-L-glycero-tetrulose 4-phosphate | cytosol | - | EC042_3339 | -
LUMAZINESYN-RXN: 6,7-dimethyl-8-ribityllumazine synthase | 5-amino-6-(D-ribitylamino)uracil + 1-deoxy-L-glycero-tetrulose 4-phosphate → H+ + 6,7-dimethyl-8-(1-D-ribityl)lumazine + phosphate + 2 H2O | cytosol | - | EC042_0450 | -
RIBOFLAVIN-SYN-RXN: riboflavin synthase alpha chain | H+ + 2 6,7-dimethyl-8-(1-D-ribityl)lumazine → 5-amino-6-(D-ribitylamino)uracil + riboflavin | cytosol | - | EC042_1831 | -